Vitamin B12 metabolism in Clostridium sp M62/1
Subsystem of AGORA 1.03 Clostridium sp M62/1, a genome-scale metabolic model of Clostridium sp M62/1. It holds 31 reactions and 20 genes.

1. Cobinamide adenyltransferase (CBIAT), EC 2.5.1.17
   ATP + Cobinamide + H+ ⇌ Adenosyl cobinamide + triphosphate(5-)  (cytosol)
   Genes: 411486.3.peg.2886 or 411486.3.peg.3559

2. Adenosyl cobinamide kinase (ADOCBIK), EC 2.7.1.156
   Adenosyl cobinamide + ATP → Adenosyl cobinamide phosphate + ADP + H+  (cytosol)
   Genes: 411486.3.peg.283

3. Adenosyl cobinamide phosphate guanyltransferase (ACBIPGT), EC 2.7.7.62
   Adenosyl cobinamide phosphate + GTP + H+ → Adenosine-GDP-cobinamide + Diphosphate  (cytosol)
   Genes: 411486.3.peg.283

4. Adenosylcobalamin 5-phosphate synthase (ADOCBLS), EC 2.7.8.26
   Adenosine-GDP-cobinamide + N1-(alpha-D-ribosyl)-5,6-dimethylbenzimidazole → Adenosylcobalamin + GMP + H+  (cytosol)
   Genes: 411486.3.peg.282

5. cob(I)alamin adenosyltransferase (CBLAT), EC 2.5.1.17
   ATP + Cob(I)alamin + H+ ⇌ Adenosylcobalamin + triphosphate(5-)  (cytosol)
   Genes: 411486.3.peg.2886 or 411486.3.peg.3559

6. Adenosyl cobinamide kinase (GTP) (ADOCBIK2)
   Adenosyl cobinamide + GTP → Adenosyl cobinamide phosphate + GDP + H+  (cytosol)
   Genes: 411486.3.peg.283

7. precorrin-3B C17-methyltransferase (PC17M), EC 2.1.1.131
   S-Adenosyl-L-methionine + Precorrin 3B → S-Adenosyl-L-homocysteine + 3 H+ + Precorrin 4  (cytosol)
   Genes: 411486.3.peg.288

8. precorrin-4 C11-methyltransferase (PC11M), EC 2.1.1.133
   S-Adenosyl-L-methionine + Precorrin 4 → S-Adenosyl-L-homocysteine + H+ + Precorrin 5  (cytosol)
   Genes: 411486.3.peg.290

9. precorrin-6A reductase (PC6AR), EC 1.3.1.54
   H+ + NADPH + Precorrin 6A → NADP+ + Precorrin 6B  (cytosol)
   Genes: 411486.3.peg.287

10. precorrin-6Y C5,15-methyltransferase (decarboxylating) (PC6YM), EC 2.1.1.132
   2 S-Adenosyl-L-methionine + Precorrin 6B → 2 S-Adenosyl-L-homocysteine + CO2 + 2 H+ + Precorrin 8  (cytosol)
   Genes: 411486.3.peg.286

11. precorrin-8X methylmutase (PC8XM), EC 5.4.99.61
   H+ + Precorrin 8 → Hydrogenobyrinate  (cytosol)
   Genes: 411486.3.peg.274

12. Hydrogenobyrinate  <=> Hydrogenobyrinate a,c diamide (R05224)
   2 ATP + 2 L-glutamine + H2O + Hydrogenobyrinate → 2 ADP + 2 L-glutamate(1-) + H+ + Hydrogenobyrinate a,c diamide + Diphosphate  (cytosol)
   Genes: 411486.3.peg.285

13. alpha-ribazole 5-phosphate phosphatase (RZ5PP), EC 3.1.3.73
   N1-(5-Phospho-alpha-D-ribosyl)-5,6-dimethylbenzimidazole + H2O → phosphate + N1-(alpha-D-ribosyl)-5,6-dimethylbenzimidazole  (cytosol)

14. threonine-phosphate decarboxylase (THRPD)
   H+ + L-Threonine O-3-phosphate → D-1-Aminopropan-2-ol O-phosphate + CO2  (cytosol)
   Genes: 411486.3.peg.277 and 411486.3.peg.278

15. adenosylcobinamide-phosphate synthase (ADCPS2), EC 6.3.1.10
   adenosyl-cobyric acid + D-1-Aminopropan-2-ol O-phosphate + ATP → Adenosyl cobinamide phosphate + ADP + H+ + phosphate  (cytosol)
   Genes: 411486.3.peg.280

16. uroporphyrinogen methyltransferase (UPP3MT), EC 2.1.1.107
   2 S-Adenosyl-L-methionine + Uroporphyrinogen III → 2 S-Adenosyl-L-homocysteine + dihydrosirohydrochlorin + H+  (cytosol)
   Genes: 411486.3.peg.266

17. precorrin-2 C20-methyltransferase (PC20M), EC 2.1.1.130
   S-Adenosyl-L-methionine + dihydrosirohydrochlorin → S-Adenosyl-L-homocysteine + H+ + Precorrin 3 A  (cytosol)
   Genes: 411486.3.peg.291

18. sirohydrochlorin dehydrogenase (NAD) (SHCHD2), EC 1.3.1.76
   dihydrosirohydrochlorin + NAD+ → H+ + NADH + sirohydrochlorin  (cytosol)
   Genes: 411486.3.peg.266 and 411486.3.peg.268

19. sirohydrochlorin cobaltochelatase, irreversible (SHCHCC2)
   Co2+ + sirohydrochlorin → cobalt-precorrin 2 + H+  (cytosol)
   Genes: 411486.3.peg.1107 or 411486.3.peg.293

20. precorrin-2 C20-methyltransferase (CPC2MT), EC 2.1.1.151
   S-Adenosyl-L-methionine + cobalt-precorrin 2 → S-Adenosyl-L-homocysteine + cobalt-precorrin 3 + H+  (cytosol)
   Genes: 411486.3.peg.291

21. precorrin-3B C17-methyltransferase (CPC3MT), EC 2.1.1.131
   S-Adenosyl-L-methionine + cobalt-precorrin 3 → S-Adenosyl-L-homocysteine + cobalt-precorrin 4  (cytosol)
   Genes: 411486.3.peg.288

22. precorrin-4 C11-methyltransferase (CPC4MT), EC 2.1.1.133
   S-Adenosyl-L-methionine + cobalt-precorrin 4 → S-Adenosyl-L-homocysteine + cobalt-precorrin 5 + H+  (cytosol)
   Genes: 411486.3.peg.290

23. precorrin-5 C1-methyltransferase (CPC5MT), EC 2.1.1.-
   S-Adenosyl-L-methionine + cobalt-precorrin 5 + H2O → acetaldehyde + S-Adenosyl-L-homocysteine + cobalt-precorrin 6 + H+  (cytosol)
   Genes: 411486.3.peg.292

24. precorrin-6A reductase (CPC6R), EC 1.3.1.54
   cobalt-precorrin 6 + H+ + NADPH → cobalt-dihydro-precorrin 6 + NADP+  (cytosol)
   Genes: 411486.3.peg.287

25. precorrin-6Y C5,15-methyltransferase (decarboxylating) (CPC6MT), EC 2.1.1.132
   2 S-Adenosyl-L-methionine + cobalt-dihydro-precorrin 6 → 2 S-Adenosyl-L-homocysteine + CO2 + cobalt-precorrin 8 + H+  (cytosol)
   Genes: 411486.3.peg.286

26. precorrin-8X methylmutase (CPC8MM), EC 5.4.99.60
   cobalt-precorrin 8 ⇌ Cobyrinate  (cytosol)
   Genes: 411486.3.peg.274

27. Cob(II)yrinate a,c-diamide synthase (glutamine-hydrolysing) (CYRDAS)
   2 ATP + Cobyrinate + 2 L-glutamine + H2O → 2 ADP + Cob(II)yrinate a,c diamide + 2 L-glutamate(1-) + H+ + Diphosphate  (cytosol)
   Genes: 411486.3.peg.285

28. cob(II)yrinic acid a,c-diamide reductase (CYRDAR)
   2 Cob(II)yrinate a,c diamide + NADH → 2 Cob(I)yrinate a,c diamide + H+ + NAD+  (cytosol)
   Genes: 411486.3.peg.285

29. cob(I)yrinic acid a,c-diamide adenosyltransferase (CYRDAAT), EC 2.5.1.17
   ATP + Cob(I)yrinate a,c diamide + H+ → Adenosyl cobyrinate diamide + triphosphate(5-)  (cytosol)
   Genes: 411486.3.peg.2886 or 411486.3.peg.3559

30. adenosylcobyric acid synthase (glutamine-hydrolysing) (ADCYRS), EC 6.3.5.10
   Adenosyl cobyrinate diamide + 4 ATP + 4 L-glutamine + 4 H2O → adenosyl-cobyric acid + 4 ADP + 4 L-glutamate(1-) + 4 H+ + 4 phosphate  (cytosol)
   Genes: 411486.3.peg.276

31. adenosylcobinamide-phosphate synthase (ADCPS1), EC 6.3.1.10
   adenosyl-cobyric acid + 1-Aminopropan-2-ol + ATP → Adenosyl cobinamide + ADP + H+ + phosphate  (cytosol)
   Genes: 411486.3.peg.280